Riboflavin metabolism in Escherichia coli str. K-12 substr. MDS42
Subsystem of Path2Models BMID000000142390, a genome-scale metabolic model of Escherichia coli str. K-12 substr. MDS42. It holds 12 reactions and 10 genes.
The model assigns no subsystems; reactions are grouped by the KEGG pathway of their KEGG reaction, so a group may be only a fragment of its pathway. Arrows are two-way because the pipeline did not curate directions.

reaction | equation | compartment | EC | gene rule | PMID
MNXR55426_i: ATP:FMN adenylyltransferase | H(+) + ATP + flavin mononucleotide <-> diphosphate(3-) + FAD | intracellular | 2.7.7.2 | ECMDS42_0018 | -
MNXR2835_i: GTP 7,8-8,9-dihydrolase (diphosphate-forming) | 3 H2O + GTP <-> 2 H(+) + diphosphate(3-) + formate + 2,5-diamino-4-hydroxy-6-(5-phosphonatoribosylamino)pyrimidine(3-) | intracellular | 3.5.4.25 | ECMDS42_1075 | -
MNXR1583_i: 2,5-Diamino-6-hydroxy-4-(5-phosphoribosylamino)-pyrimidine 2-aminohydrolase | H(+) + H2O + 2,5-diamino-4-hydroxy-6-(5-phosphonatoribosylamino)pyrimidine(3-) <-> NH4(+) + 5-amino-6-(5-phospho-D-ribosylamino)uracil | intracellular | 3.5.4.26 | ECMDS42_0313 | -
MNXR745_i: 5-amino-6-(5-phosphoribitylamino)uracil:NADP+ 1'-oxidoreductase | H(+) + 5-amino-6-(5-phospho-D-ribosylamino)uracil + NADPH <-> 5-amino-6-(5-phospho-D-ribitylamino)uracil + NADP(+) | intracellular | 1.1.1.193 | ECMDS42_0313 | -
MNXR55424_i: FMNH2:NADP+ oxidoreductase | 2 H(+) + flavin mononucleotide + NADPH <-> FMNH2 + NADP(+) | intracellular | 1.5.1.-, 1.5.1.29, 1.5.1.38, 1.5.1.39 | ECMDS42_0789 or ECMDS42_3282 | -
MNXR55427_i: FMNH2:NAD+ oxidoreductase | 2 H(+) + NADH(2-) + flavin mononucleotide <-> FMNH2 + NAD(+) | intracellular | 1.5.1.-, 1.5.1.29, 1.5.1.39, 1.5.1.41, 1.5.1.42 | ECMDS42_3282 or ECMDS42_0789 | -
MNXR55201_i: D-ribulose 5-phosphate formate-lyase (L-3,4-dihydroxybutan-2-one 4-phosphate-forming) | H(+) + 1-deoxy-L-glycero-tetrulose 4-phosphate + formate <-> D-ribulose 5-phosphate(2-) | intracellular | 4.1.99.12 | ECMDS42_2516 | -
MNXR54973_i: riboflavin-5-phosphate phosphohydrolase (acid optimum) | H2O + flavin mononucleotide <-> riboflavin + phosphate | intracellular | 3.1.3.-, 3.1.3.2 | ECMDS42_0832 or ECMDS42_3493 | -
MNXR55877_i: ATP:riboflavin 5'-phosphotransferase | H(+) + flavin mononucleotide + ADP <-> riboflavin + ATP | intracellular | 2.7.1.26 | ECMDS42_0018 | -
MNXR4584_i: 6,7-Dimethyl-8-(1-D-ribityl)lumazine:6,7-dimethyl-8-(1-D-ribityl)lumazine 2,3-butanediyltransferase | H(+) + riboflavin + 5-amino-6-(D-ribitylamino)uracil <-> H(+) + 2 6,7-dimethyl-8-(1-D-ribityl)lumazine | intracellular | 2.5.1.9 | ECMDS42_1333 | -
MNXR55878_i: 5-amino-6-(D-ribitylamino)uracil butanedionetransferase | H(+) + 6,7-dimethyl-8-(1-D-ribityl)lumazine + 2 H2O + phosphate <-> H(+) + 1-deoxy-L-glycero-tetrulose 4-phosphate + 5-amino-6-(D-ribitylamino)uracil | intracellular | 2.5.1.78, 2.5.1.9 | ECMDS42_0314 | -
MNXR57281_i: CTP:riboflavin 5'-phosphotransferase | H(+) + CDP + flavin mononucleotide <-> riboflavin + CTP(3-) | intracellular | 2.7.1.161 | ECMDS42_0018 | -

Genes: ECMDS42_2516, ECMDS42_0018, ECMDS42_0832, ECMDS42_3493, ECMDS42_1075, ECMDS42_0313, ECMDS42_0314, ECMDS42_1333, ECMDS42_0789, ECMDS42_3282